# Cardiolipin Biosynthesis CL(18:2(9Z,12Z)/20:5(5Z,8Z,11Z,14Z,17Z)/16:0/16:1(9Z)) (SMP0218315)

Organism: Homo sapiens
Category: Metabolite Pathway / Metabolic

## Description
Cardiolipin (CL) is an important component of the inner mitochondrial membrane where it constitutes about 20% of the total lipid composition. It is essential for the optimal function of numerous enzymes that are involved in mitochondrial energy metabolism (Wikipedia). Cardiolipin biosynthesis occurs mainly in the mitochondria, but there also exists an alternative synthesis route for CDP-diacylglycerol that takes place in the endoplasmic reticulum. This second route may supplement this pathway. All membrane-localized enzymes are coloured dark green in the image. First, dihydroxyacetone phosphate (or glycerone phosphate) from glycolysis is used by the cytosolic enzyme glycerol-3-phosphate dehydrogenase [NAD(+)] to synthesize sn-glycerol 3-phosphate. Second, the mitochondrial outer membrane enzyme glycerol-3-phosphate acyltransferase esterifies an acyl-group to the sn-1 position of sn-glycerol 3-phosphate to form 1-acyl-sn-glycerol 3-phosphate (lysophosphatidic acid or LPA). Third, the enzyme 1-acyl-sn-glycerol-3-phosphate acyltransferase converts LPA into phosphatidic acid (PA or 1,2-diacyl-sn-glycerol 3-phosphate) by esterifying an acyl-group to the sn-2 position of the glycerol backbone. PA is then transferred to the inner mitochondrial membrane to continue cardiolipin synthesis. Fourth, magnesium-dependent phosphatidate cytidylyltransferase catalyzes the conversion of PA into CDP-diacylglycerol. Fifth, CDP-diacylglycerol--glycerol-3-phosphate 3-phosphatidyltransferase synthesizes phosphatidylglycerophosphate (PGP). Sixth, phosphatidylglycerophosphatase and protein-tyrosine phosphatase dephosphorylates PGP to form phosphatidylglycerol (PG). Last, cardiolipin synthase catalyzes the synthesis of cardiolipin by transferring a phosphatidyl group from a second CDP-diacylglycerol to PG. It requires a divalent metal cation cofactor.

## References
PMID 16678169, PMID 21173190, PMID 22409430, PMID 18238778, PMID 16460752, PMID 24549054, PMID 7772607, PMID 14702039, PMID 17974005